De Novo Triacylglycerol Biosynthesis TG(18:1(11Z)/22:4(7Z,10Z,13Z,16Z)/22:5(4Z,7Z,10Z,13Z,16Z)) (SMP0075106, PW076122)

Organism: Bos taurus
Category: Metabolite Pathway / Metabolic
Propagated by homology from SMP0022004

Summary
A triglyceride (TG, triacylglycerol, TAG, or triacylglyceride) is an ester derived from glycerol and three fatty acids. Triglycerides are the main constituents of body fat in humans and other animals, as well as vegetable fat. They are also present in the blood to enable the bidirectional transference of adipose fat and blood glucose from the liver, and are a major component of human skin oils (Wikipedia). De novo biosynthesis of triglycerides is also known as the phosphatidic acid pathway, and it is mainly associated with the liver and adipose tissue. All membrane-localized enzymes are coloured dark green in the image. First, dihydroxyacetone phosphate (or glycerone phosphate) from glycolysis is used by the cytosolic enzyme glycerol-3-phosphate dehydrogenase [NAD(+)] to synthesize sn-glycerol 3-phosphate. Second, the mitochondrial outer membrane enzyme glycerol-3-phosphate acyltransferase esterifies an acyl-group to the sn-1 position of sn-glycerol 3-phosphate to form 1-acyl-sn-glycerol 3-phosphate (lysophosphatidic acid or LPA). The next three steps are localized to the endoplasmic reticulum membrane. The enzyme 1-acyl-sn-glycerol-3-phosphate acyltransferase converts LPA into phosphatidic acid (1,2-diacyl-sn-glycerol 3-phosphate) by esterifying an acyl-group to the sn-2 position of the glycerol backbone. Next, magnesium-dependent phosphatidate phosphatase catalyzes the conversion of phosphatidic acid into diacylglycerol. Last, the enzyme diacylglycerol O-acyltransferase synthesizes triacylglycerol from diacylglycerol and a fatty acyl-CoA.

Reactions
1. NADH + Dihydroxyacetone phosphate + Hydrogen Ion => NAD + Glycerol 3-phosphate; catalyst: Glycerol-3-phosphate dehydrogenase [NAD(+)], cytoplasmic (GPD1)
2. Glycerol 3-phosphate + cis-Vaccenoyl-CoA => Coenzyme A + LPA(18:1(11Z)/0:0); catalyst: Dihydroxyacetone phosphate acyltransferase (GNPAT)
3. Transport: LPA(18:1(11Z)/0:0) [Mitochondrial Outer Membrane] => LPA(18:1(11Z)/0:0) [Endoplasmic Reticulum Membrane]
4. Adrenoyl-CoA + LPA(18:1(11Z)/0:0) => Coenzyme A + PA(18:1(11Z)/22:4(7Z,10Z,13Z,16Z)); catalyst: 1-acyl-sn-glycerol-3-phosphate acyltransferase alpha (AGPAT1)
5. Water + PA(18:1(11Z)/22:4(7Z,10Z,13Z,16Z)) => DG(18:1(11Z)/22:4(7Z,10Z,13Z,16Z)/0:0) + Phosphate; catalyst: Lipin 1 (LPIN1)
6. DG(18:1(11Z)/22:4(7Z,10Z,13Z,16Z)/0:0) + Osbondoyl-CoA => Coenzyme A + TG(18:1(11Z)/22:4(7Z,10Z,13Z,16Z)/22:5(4Z,7Z,10Z,13Z,16Z)); catalyst: Diacylglycerol O-acyltransferase 1 (DGAT1)

Linked pathways
Glycolysis via Dihydroxyacetone phosphate

Proteins
Glycerol-3-phosphate dehydrogenase [NAD(+)], cytoplasmic (GPD1, Q5EA88); Dihydroxyacetone phosphate acyltransferase (GNPAT, A4IF87); Lipin 1 (LPIN1, E1BPE8); Diacylglycerol O-acyltransferase 1 (DGAT1, Q8MK44); 1-acyl-sn-glycerol-3-phosphate acyltransferase alpha (AGPAT1, Q95JH2)

Metabolites
Adrenoyl-CoA; Coenzyme A; DG(18:1(11Z)/22:4(7Z,10Z,13Z,16Z)/0:0); Dihydroxyacetone phosphate; Glycerol 3-phosphate; Hydrogen Ion; LPA(18:1(11Z)/0:0); NAD; NADH; Osbondoyl-CoA; PA(18:1(11Z)/22:4(7Z,10Z,13Z,16Z)); Phosphate; TG(18:1(11Z)/22:4(7Z,10Z,13Z,16Z)/22:5(4Z,7Z,10Z,13Z,16Z)); Water; cis-Vaccenoyl-CoA

References
PMID 8944226, PMID 16305752, PMID 11860120, PMID 19393038, PMID 11827942, PMID 12077321